Psychrobacter_sp__A1_bc48__testmultiplegenomes_RAST_fbamodel_SEED_model (TheMEMOLab/SalmonMicrobialGenomeAtlas_SMGA): Reactions with no subsystem (part 1 of 3)
Organism: Psychrobacter sp.
316 reactions and 219 genes.

1. succinate dehyrdogenase
   FADH2 + Ubiquinone-8 → FAD + H+ + Ubiquinol-8  (cytosol_0)
   Genes: Psychrobacter_sp._A1_bc48__testmultiplegenomes.RAST.CDS.352 or Psychrobacter_sp._A1_bc48__testmultiplegenomes.RAST.CDS.353

2. lactate oxidation, EC 1.1.2.3
   L-Lactate + Ubiquinone-8 → Pyruvate + Ubiquinol-8  (cytosol_0)
   Genes: Psychrobacter_sp._A1_bc48__testmultiplegenomes.RAST.CDS.1818 or Psychrobacter_sp._A1_bc48__testmultiplegenomes.RAST.CDS.2603

3. D glucose 6 phosphate aldose ketose isomerase, EC 5.3.1.9
   D-glucose-6-phosphate ⇌ D-fructose-6-phosphate  (cytosol_0)
   Genes: Psychrobacter_sp._A1_bc48__testmultiplegenomes.RAST.CDS.385

4. 3-Hydroxy-2-methylpropanoate:NAD+ oxidoreductase, EC 1.1.1.31
   NAD + 3-Hydroxyisobutyrate ⇌ NADH + H+ + 3-Oxo-2-methylpropanoate  (cytosol_0)
   Genes: (Psychrobacter_sp._A1_bc48__testmultiplegenomes.RAST.CDS.1428 or Psychrobacter_sp._A1_bc48__testmultiplegenomes.RAST.CDS.1049 or Psychrobacter_sp._A1_bc48__testmultiplegenomes.RAST.CDS.3011) or Psychrobacter_sp._A1_bc48__testmultiplegenomes.RAST.CDS.1541

5. 2-Methyl-3-oxopropanoate:NAD+ oxidoreductase (CoA-propanoylating), EC 1.2.1.27
   NAD + CoA + 3-Oxo-2-methylpropanoate ⇌ NADH + CO2 + Propionyl-CoA  (cytosol_0)
   Genes: Psychrobacter_sp._A1_bc48__testmultiplegenomes.RAST.CDS.1536 or Psychrobacter_sp._A1_bc48__testmultiplegenomes.RAST.CDS.1070

6. Dihydrolipoamide:NAD+ oxidoreductase, EC 1.8.1.4
   NAD + Dihydrolipoamide ⇌ NADH + H+ + Lipoamide  (cytosol_0)
   Genes: Psychrobacter_sp._A1_bc48__testmultiplegenomes.RAST.CDS.358 or Psychrobacter_sp._A1_bc48__testmultiplegenomes.RAST.CDS.2301

7. protein dithiol NADP plus oxidoreductase, EC 1.8.1.8
   NADP + Protein dithiol ⇌ NADPH + H+ + Protein disulfide  (cytosol_0)
   Genes: Psychrobacter_sp._A1_bc48__testmultiplegenomes.RAST.CDS.566 or Psychrobacter_sp._A1_bc48__testmultiplegenomes.RAST.CDS.565

8. Ferredoxin:NADP+ oxidoreductase, EC 1.18.1.2
   NADP + H+ + Reducedferredoxin → NADPH + Oxidizedferredoxin  (cytosol_0)
   Genes: Psychrobacter_sp._A1_bc48__testmultiplegenomes.RAST.CDS.956 or Psychrobacter_sp._A1_bc48__testmultiplegenomes.RAST.CDS.1287

9. hydrogen ferredoxin oxidoreductase, EC 1.12.7.2, 1.12.99.-
   2 H+ + 2 Reducedferredoxin ⇌ 2 Oxidizedferredoxin + H2  (cytosol_0)
   Genes: Psychrobacter_sp._A1_bc48__testmultiplegenomes.RAST.CDS.615 or Psychrobacter_sp._A1_bc48__testmultiplegenomes.RAST.CDS.2228 or Psychrobacter_sp._A1_bc48__testmultiplegenomes.RAST.CDS.2226

10. FACOAL160(ISO), EC 6.2.1.3
   ATP + CoA + fa6 → PPi + AMP + fa6coa  (cytosol_0)
   Genes: Psychrobacter_sp._A1_bc48__testmultiplegenomes.RAST.CDS.1982 or Psychrobacter_sp._A1_bc48__testmultiplegenomes.RAST.CDS.2930 or Psychrobacter_sp._A1_bc48__testmultiplegenomes.RAST.CDS.2931 or Psychrobacter_sp._A1_bc48__testmultiplegenomes.RAST.CDS.1981 or Psychrobacter_sp._A1_bc48__testmultiplegenomes.RAST.CDS.1051

11. isohexadecanoyl-glycerol-3-phosphate O-acyltransferase, EC 2.3.1.15
   Glycerol-3-phosphate + fa6coa → CoA + 1-isohexadecanoyl-sn-glycerol 3-phosphate  (cytosol_0)
   Genes: Psychrobacter_sp._A1_bc48__testmultiplegenomes.RAST.CDS.416

12. (S,S)-Butane-2,3-diol:NAD+ oxidoreductase
   NAD + (S,S)-2,3-Butanediol ⇌ NADH + H+ + (S)-Acetoin  (cytosol_0)
   Genes: Psychrobacter_sp._A1_bc48__testmultiplegenomes.RAST.CDS.1113 or Psychrobacter_sp._A1_bc48__testmultiplegenomes.RAST.CDS.1112 or Psychrobacter_sp._A1_bc48__testmultiplegenomes.RAST.CDS.1785

13. Acyl carrier protein acetyltransferase
   CoA + Myristoyl-ACP ⇌ Myristoyl-CoA + ACP  (cytosol_0)
   Genes: Psychrobacter_sp._A1_bc48__testmultiplegenomes.RAST.CDS.875

14. myristoyl CoA hydrolase, EC 3.1.2.2
   H2O + Myristoyl-CoA → CoA + H+ + Myristic acid  (cytosol_0)
   Genes: Psychrobacter_sp._A1_bc48__testmultiplegenomes.RAST.CDS.3084

15. Lysophospholipase L2 (2-acylglycerophosphoethanolamine, n-C14:0), EC 3.1.1.5
   H2O + 2-Acyl-sn-glycero-3-phosphoethanolamine tetradecanoyl ⇌ H+ + Glycerophosphoethanolamine + Myristic acid  (cytosol_0)
   Genes: Psychrobacter_sp._A1_bc48__testmultiplegenomes.RAST.CDS.2480 or Psychrobacter_sp._A1_bc48__testmultiplegenomes.RAST.CDS.2338

16. Lysophospholipase L1 (2-acylglycerophosphoethanolamine, n-C16:1) (periplasm), EC 3.1.1.5
   H2O + 1-Acyl-sn-glycero-3-phosphoethanolamine hexadec-9-enoyl ⇌ H+ + Glycerophosphoethanolamine + hexadecenoate  (cytosol_0)
   Genes: Psychrobacter_sp._A1_bc48__testmultiplegenomes.RAST.CDS.2480 or Psychrobacter_sp._A1_bc48__testmultiplegenomes.RAST.CDS.2338

17. Lysophospholipase L2 (2-acylglycerophosphoethanolamine, n-C12:0), EC 3.1.1.5
   H2O + 2-Acyl-sn-glycero-3-phosphoethanolamine dodecanoyl ⇌ H+ + Glycerophosphoethanolamine + ddca  (cytosol_0)
   Genes: Psychrobacter_sp._A1_bc48__testmultiplegenomes.RAST.CDS.2480 or Psychrobacter_sp._A1_bc48__testmultiplegenomes.RAST.CDS.2338

18. Lysophospholipase L2 (2-acylglycerophosphoethanolamine, n-C16:0), EC 3.1.1.5
   H2O + 2-Acyl-sn-glycero-3-phosphoethanolamine (n-C16:0) ⇌ H+ + Palmitate + Glycerophosphoethanolamine  (cytosol_0)
   Genes: Psychrobacter_sp._A1_bc48__testmultiplegenomes.RAST.CDS.2480 or Psychrobacter_sp._A1_bc48__testmultiplegenomes.RAST.CDS.2338

19. Lysophospholipase L1 (2-acylglycerophosphotidate, n-C16:0) (periplasm), EC 3.1.1.5
   H2O + 1-hexadecanoyl-sn-glycerol 3-phosphate ⇌ 2 H+ + Glycerol-3-phosphate + Palmitate  (cytosol_0)
   Genes: Psychrobacter_sp._A1_bc48__testmultiplegenomes.RAST.CDS.2338 or Psychrobacter_sp._A1_bc48__testmultiplegenomes.RAST.CDS.2480

20. glycerol-3-phosphate dehydrogenase (menaquinone-8), EC 1.1.99.5
   Glycerol-3-phosphate + Menaquinone 8 → Glycerone-phosphate + Menaquinol 8  (cytosol_0)
   Genes: Psychrobacter_sp._A1_bc48__testmultiplegenomes.RAST.CDS.217

21. Glycerone phosphate phosphohydrolase (alkaline optimum), EC 3.1.3.1, 3.1.3.2
   H2O + Glycerone-phosphate → Phosphate + Glycerone  (cytosol_0)
   Genes: Psychrobacter_sp._A1_bc48__testmultiplegenomes.RAST.CDS.1115 or Psychrobacter_sp._A1_bc48__testmultiplegenomes.RAST.CDS.107

22. fumarate reductase, EC 1.3.99.1
   Fumarate + Menaquinol 8 ⇌ Succinate + Menaquinone 8  (cytosol_0)
   Genes: Psychrobacter_sp._A1_bc48__testmultiplegenomes.RAST.CDS.352 and Psychrobacter_sp._A1_bc48__testmultiplegenomes.RAST.CDS.353

23. fumarate reductase, EC 1.3.99.1
   Fumarate + 2-Demethylmenaquinol 8 ⇌ Succinate + 2-Demethylmenaquinone 8  (cytosol_0)
   Genes: Psychrobacter_sp._A1_bc48__testmultiplegenomes.RAST.CDS.352 and Psychrobacter_sp._A1_bc48__testmultiplegenomes.RAST.CDS.353

24. quinone reductase, EC 1.6.5.2, 1.6.5.3
   NADH + H+ + 2-Demethylmenaquinone 8 → NAD + 2-Demethylmenaquinol 8  (cytosol_0)
   Genes: Psychrobacter_sp._A1_bc48__testmultiplegenomes.RAST.CDS.1845

25. S-adenosylmethione:2-demethylmenaquinone methyltransferase
   2-Demethylmenaquinone 8 + S-Adenosyl-L-methionine → S-Adenosyl-homocysteine + Menaquinone 8 + H+  (cytosol_0)
   Genes: unknown gene

26. NADH dehydrogenase (menaquinone-8 & 0 protons), EC 1.6.5.3
   NADH + H+ + Menaquinone 8 → NAD + Menaquinol 8  (cytosol_0)
   Genes: Psychrobacter_sp._A1_bc48__testmultiplegenomes.RAST.CDS.1845

27. L-Lactate dehydrogenase (menaquinone), EC 1.1.2.3
   L-Lactate + Menaquinone 8 → Pyruvate + Menaquinol 8  (cytosol_0)
   Genes: Psychrobacter_sp._A1_bc48__testmultiplegenomes.RAST.CDS.1818 or Psychrobacter_sp._A1_bc48__testmultiplegenomes.RAST.CDS.2603

28. dihydroorotic acid (menaquinone-8), EC 1.3.3.1
   S-Dihydroorotate + Menaquinone 8 → Orotate + Menaquinol 8  (cytosol_0)
   Genes: Psychrobacter_sp._A1_bc48__testmultiplegenomes.RAST.CDS.2096

29. GramNegativeBiomass auto biomass
   0.00280616 Ca2+ + 0.352233 L-Valine + 0.179456 L-Serine + 0.0250106 core oligosaccharide lipid A + 0.00280616 CoA + 0.0472019 L-Tryptophan + 0.00280616 TPP + 0.00280616 NADP + 0.00280616 Menaquinone 8 + 0.00280616 fe3 + 0.154519 L-Phenylalanine + 0.127801 L-Methionine + 0.0311453 Stearoylcardiolipin (B. subtilis) + 0.219088 L-Glutamine + 0.0792636 L-Histidine + 0.00280616 2-Demethylmenaquinone 8 + 0.00280616 Zn2+ + 0.200831 L-Asparagine + 0.00280616 Mn2+ + 40.1102 ATP + 0.0250106 Peptidoglycan polymer (n subunits) + 0.246697 L-Arginine + 0.211073 L-Threonine + 0.0311453 phosphatidylethanolamine dioctadecanoyl + 0.00280616 Pyridoxal phosphate + 0.00280616 Cl- + 0.0182649 dATP + 0.0908319 UTP + 0.0841036 CTP + 0.00280616 Heme + 0.200831 L-Aspartate + 0.0761465 L-Cysteine + 0.00280616 Spermidine + 0.00280616 K+ + 0.0250106 Bactoprenyl diphosphate + 0.00280616 S-Adenosyl-L-methionine + 35.5403 H2O + Protein biosynthesis + 0.00280616 ACP + 0.0137788 dCTP + 0.00280616 Tetrahydrofolate + 0.285438 L-Lysine + 0.00280616 Ubiquinone-8 + 0.00280616 Calomide + 0.00280616 Mg + 0.00280616 Sulfate + 0.0137788 dGTP + 0.0182649 TTP + 0.00280616 Putrescine + 0.00280616 Riboflavin + 0.00280616 NAD + 0.50987 Glycine + DNA replication + 0.120677 L-Tyrosine + 0.219088 L-Glutamate + 0.00280616 Siroheme + 0.00280616 Fe2+ + 0.241799 L-Isoleucine + 0.375389 L-Leucine + 0.00280616 FAD + 0.00280616 GSH + 0.00280616 BIOT + 0.00280616 5-Methyltetrahydrofolate + RNA transcription + 0.00280616 Cu2+ + 0.00280616 10-Formyltetrahydrofolate + 0.0311453 Phosphatidylglycerol dioctadecanoyl + 0.00280616 Co2+ + 0.427934 L-Alanine + 0.00280616 UDP-N-acetylglucosamine + 0.184355 L-Proline + 0.00280616 FMN + 0.135407 GTP → 0.00280616 apo-ACP + 0.484605 PPi + 0.00280616 Cobinamide + 40 H+ + 0.00280616 Dimethylbenzimidazole + Biomass + 40 ADP + 39.9972 Phosphate + 0.0250106 Peptidoglycan polymer (n-1 subunits)  (cytosol_0)

30. Peptidoglycan subunit synthesis
   Undecaprenyl-diphospho-N-acetylmuramoyl--N-acetylglucosamine-L-ala-D-glu-meso-2-6-diaminopimeloyl-D-ala-D-ala + Peptidoglycan polymer (n-1 subunits) ⇌ Bactoprenyl diphosphate + Peptidoglycan polymer (n subunits)  (cytosol_0)
   Genes: Psychrobacter_sp._A1_bc48__testmultiplegenomes.RAST.CDS.2386 or Psychrobacter_sp._A1_bc48__testmultiplegenomes.RAST.CDS.2954

31. isopentadecanoyl-CDPdiacylglycerol:sn-glycerol-3-phosphate 3-phosphatidyltransferase, EC 2.7.8.5
   Glycerol-3-phosphate + CDP-1,2-diisopentadecanoylglycerol ⇌ CMP + Diisopentadecanoylphosphatidylglycerophosphate  (cytosol_0)
   Genes: Psychrobacter_sp._A1_bc48__testmultiplegenomes.RAST.CDS.497

32. isopentadecanoyl-Phosphatidylglycerophosphate phosphohydrolase, EC 3.1.3.27
   H2O + Diisopentadecanoylphosphatidylglycerophosphate → Phosphate + H+ + Diisopentadecanoylphosphatidylglycerol  (cytosol_0)
   Genes: Psychrobacter_sp._A1_bc48__testmultiplegenomes.RAST.CDS.89

33. anteisopentadecanoyl-glycerol-3-phosphate O-acyltransferase, EC 2.3.1.15
   Glycerol-3-phosphate + fa4coa → CoA + 1-anteisopentadecanoyl-sn-glycerol 3-phosphate  (cytosol_0)
   Genes: Psychrobacter_sp._A1_bc48__testmultiplegenomes.RAST.CDS.416

34. isoheptadecanoyl-glycerol-3-phosphate O-acyltransferase, EC 2.3.1.15
   Glycerol-3-phosphate + fa11coa → CoA + 1-isoheptadecanoyl-sn-glycerol 3-phosphate  (cytosol_0)
   Genes: Psychrobacter_sp._A1_bc48__testmultiplegenomes.RAST.CDS.416

35. Lysophospholipase L2 (2-acylglycerophosphotidate, n-C12:0), EC 3.1.1.5
   H2O + 2-dodecanoyl-sn-glycerol 3-phosphate ⇌ 2 H+ + Glycerol-3-phosphate + ddca  (cytosol_0)
   Genes: Psychrobacter_sp._A1_bc48__testmultiplegenomes.RAST.CDS.2338 or Psychrobacter_sp._A1_bc48__testmultiplegenomes.RAST.CDS.2480

36. Lysophospholipase L1 (2-acylglycerophosphotidate, n-C12:0) (periplasm), EC 3.1.1.5
   H2O + 1-dodecanoyl-sn-glycerol 3-phosphate ⇌ H+ + Glycerol-3-phosphate + ddca  (cytosol_0)
   Genes: Psychrobacter_sp._A1_bc48__testmultiplegenomes.RAST.CDS.2480 or Psychrobacter_sp._A1_bc48__testmultiplegenomes.RAST.CDS.2338

37. Lysophospholipase L2 (2-acylglycerophosphotidate, n-C18:1), EC 3.1.1.5
   H2O + 2-octadec-11-enoyl-sn-glycerol 3-phosphate ⇌ 2 H+ + Glycerol-3-phosphate + octadecenoate  (cytosol_0)
   Genes: Psychrobacter_sp._A1_bc48__testmultiplegenomes.RAST.CDS.2480 or Psychrobacter_sp._A1_bc48__testmultiplegenomes.RAST.CDS.2338

38. Lysophospholipase L1 (2-acylglycerophosphotidate, n-C18:1) (periplasm), EC 3.1.1.5
   H2O + 1-octadec-11-enoyl-sn-glycerol 3-phosphate ⇌ 2 H+ + Glycerol-3-phosphate + octadecenoate  (cytosol_0)
   Genes: Psychrobacter_sp._A1_bc48__testmultiplegenomes.RAST.CDS.2338 or Psychrobacter_sp._A1_bc48__testmultiplegenomes.RAST.CDS.2480

39. anteisopentadecanoyl-CDPdiacylglycerol:sn-glycerol-3-phosphate 3-phosphatidyltransferase, EC 2.7.8.5
   Glycerol-3-phosphate + CDP-1,2-dianteisopentadecanoylglycerol ⇌ CMP + Dianteisopentadecanoylphosphatidylglycerophosphate  (cytosol_0)
   Genes: Psychrobacter_sp._A1_bc48__testmultiplegenomes.RAST.CDS.497

40. anteisopentadecanoyl-Phosphatidylglycerophosphate phosphohydrolase, EC 3.1.3.27
   H2O + Dianteisopentadecanoylphosphatidylglycerophosphate → Phosphate + H+ + Dianteisopentadecanoylphosphatidylglycerol  (cytosol_0)
   Genes: Psychrobacter_sp._A1_bc48__testmultiplegenomes.RAST.CDS.89

41. glycerol-3-phosphate acyltransferase (C18:0), EC 2.3.1.15
   H+ + Glycerol-3-phosphate + Octadecanoyl-ACP → ACP + 1-octadecanoyl-sn-glycerol 3-phosphate  (cytosol_0)
   Genes: Psychrobacter_sp._A1_bc48__testmultiplegenomes.RAST.CDS.416

42. stearyl-ACP:[acyl-carrier-protein] transferase, EC 2.3.1.3
   CoA + H+ + Octodecanoyl-ACP ⇌ strcoa + ACP  (cytosol_0)
   Genes: Psychrobacter_sp._A1_bc48__testmultiplegenomes.RAST.CDS.875

43. acyl-[acyl-carrier-protein] synthetase  (n-C16:1), EC 6.2.1.20
   ATP + ACP + hexadecenoate → PPi + AMP + 2 H+ + Hexadecenoyl-ACP  (cytosol_0)
   Genes: Psychrobacter_sp._A1_bc48__testmultiplegenomes.RAST.CDS.877

44. glycerol-3-phosphate acyltransferase (C16:1), EC 2.3.1.15
   2 H+ + Glycerol-3-phosphate + Hexadecenoyl-ACP → ACP + 1-hexadec-9-enoyl-sn-glycerol 3-phosphate  (cytosol_0)
   Genes: Psychrobacter_sp._A1_bc48__testmultiplegenomes.RAST.CDS.416

45. laurate acyl carrier protein ligase, EC 6.2.1.20
   ATP + ddca + ACP → PPi + AMP + H+ + Dodecanoyl-ACP  (cytosol_0)
   Genes: Psychrobacter_sp._A1_bc48__testmultiplegenomes.RAST.CDS.877

46. glycerol-3-phosphate acyltransferase (C12:0), EC 2.3.1.15
   Glycerol-3-phosphate + Dodecanoyl-ACP → ACP + 1-dodecanoyl-sn-glycerol 3-phosphate  (cytosol_0)
   Genes: Psychrobacter_sp._A1_bc48__testmultiplegenomes.RAST.CDS.416 or Psychrobacter_sp._A1_bc48__testmultiplegenomes.RAST.CDS.877

47. acyl-[acyl-carrier-protein] synthetase  (n-C14:1), EC 6.2.1.20
   ATP + ACP + tetradecenoate → PPi + AMP + 2 H+ + Tetradecenoyl-ACP  (cytosol_0)
   Genes: Psychrobacter_sp._A1_bc48__testmultiplegenomes.RAST.CDS.877

48. glycerol-3-phosphate acyltransferase (C14:1), EC 2.3.1.15
   2 H+ + Glycerol-3-phosphate + Tetradecenoyl-ACP → ACP + 1-tetradec-7-enoyl-sn-glycerol 3-phosphate  (cytosol_0)
   Genes: Psychrobacter_sp._A1_bc48__testmultiplegenomes.RAST.CDS.416 or Psychrobacter_sp._A1_bc48__testmultiplegenomes.RAST.CDS.877

49. Lysophospholipase L1 (2-acylglycerophosphotidate, n-C14:1) (periplasm), EC 3.1.1.5
   H2O + 1-tetradec-7-enoyl-sn-glycerol 3-phosphate → 2 H+ + Glycerol-3-phosphate + tetradecenoate  (cytosol_0)
   Genes: Psychrobacter_sp._A1_bc48__testmultiplegenomes.RAST.CDS.2338 or Psychrobacter_sp._A1_bc48__testmultiplegenomes.RAST.CDS.2480

50. Phosphatidylglycerol synthase (n-C16:0), EC 2.7.8.5
   Glycerol-3-phosphate + CDP-1,2-dihexadecanoylglycerol ⇌ CMP + Phosphatidylglycerophosphate dihexadecanoyl  (cytosol_0)
   Genes: Psychrobacter_sp._A1_bc48__testmultiplegenomes.RAST.CDS.497

51. phosphatidylglycerol phosphate phosphatase (n-C16:0), EC 3.1.3.27
   H2O + Phosphatidylglycerophosphate dihexadecanoyl → Phosphate + H+ + Phosphatidylglycerol dihexadecanoyl  (cytosol_0)
   Genes: Psychrobacter_sp._A1_bc48__testmultiplegenomes.RAST.CDS.89

52. apolipoprotein N-acyltransferase (phosphatidylglycerol, periplasm)
   applipoprotein + Phosphatidylglycerol dihexadecanoyl ⇌ H+ + Lipoprotein + 2-Acyl-sn-glycero-3-phosphoglycerol hexadecanoyl  (cytosol_0)
   Genes: Psychrobacter_sp._A1_bc48__testmultiplegenomes.RAST.CDS.3141 or Psychrobacter_sp._A1_bc48__testmultiplegenomes.RAST.CDS.3070

53. apolipoprotein N-acyltransferase (phosphatidylethanolamine, periplasm)
   applipoprotein + phosphatidylethanolamine dihexadecanoyl ⇌ H+ + Lipoprotein + 2-Acyl-sn-glycero-3-phosphoethanolamine (n-C16:0)  (cytosol_0)
   Genes: Psychrobacter_sp._A1_bc48__testmultiplegenomes.RAST.CDS.3070 or Psychrobacter_sp._A1_bc48__testmultiplegenomes.RAST.CDS.3141

54. Lysophospholipase L2 (2-acylglycerophosphoglycerol, n-C16:0), EC 3.1.1.5
   H2O + 2-Acyl-sn-glycero-3-phosphoglycerol hexadecanoyl ⇌ H+ + Palmitate + Glycerophosphoglycerol  (cytosol_0)
   Genes: Psychrobacter_sp._A1_bc48__testmultiplegenomes.RAST.CDS.2338 or Psychrobacter_sp._A1_bc48__testmultiplegenomes.RAST.CDS.2480

55. Lysophospholipase L2 (2-acylglycerophosphotidate, n-C16:0), EC 3.1.1.5
   H2O + 2-hexadecanoyl-sn-glycerol 3-phosphate ⇌ 2 H+ + Glycerol-3-phosphate + Palmitate  (cytosol_0)
   Genes: Psychrobacter_sp._A1_bc48__testmultiplegenomes.RAST.CDS.2480 or Psychrobacter_sp._A1_bc48__testmultiplegenomes.RAST.CDS.2338

56. Phosphatidylglycerol synthase (n-C18:1), EC 2.7.8.5
   Glycerol-3-phosphate + CDP-1,2-dioctadec-11-enoylglycerol ⇌ CMP + Phosphatidylglycerophosphate dioctadec-11-enoyl  (cytosol_0)
   Genes: Psychrobacter_sp._A1_bc48__testmultiplegenomes.RAST.CDS.497

57. phosphatidylglycerol phosphate phosphatase (n-C18:1), EC 3.1.3.27
   H2O + Phosphatidylglycerophosphate dioctadec-11-enoyl → Phosphate + H+ + Phosphatidylglycerol dioctadec-11-enoyl  (cytosol_0)
   Genes: Psychrobacter_sp._A1_bc48__testmultiplegenomes.RAST.CDS.89

58. Lysophospholipase L2 (2-acylglycerophosphotidate, n-C18:0), EC 3.1.1.5
   H2O + 2-octadecanoyl-sn-glycerol 3-phosphate ⇌ 2 H+ + Glycerol-3-phosphate + ocdca  (cytosol_0)
   Genes: Psychrobacter_sp._A1_bc48__testmultiplegenomes.RAST.CDS.2480 or Psychrobacter_sp._A1_bc48__testmultiplegenomes.RAST.CDS.2338

59. isopentadecanoyl-glycerol-3-phosphate O-acyltransferase, EC 2.3.1.15
   Glycerol-3-phosphate + fa3coa → CoA + 1-isopentadecanoyl-sn-glycerol 3-phosphate  (cytosol_0)
   Genes: Psychrobacter_sp._A1_bc48__testmultiplegenomes.RAST.CDS.416

60. Lysophospholipase L1 (2-acylglycerophosphotidate, n-C18:0) (periplasm), EC 3.1.1.5
   H2O + 1-octadecanoyl-sn-glycerol 3-phosphate ⇌ H+ + Glycerol-3-phosphate + ocdca  (cytosol_0)
   Genes: Psychrobacter_sp._A1_bc48__testmultiplegenomes.RAST.CDS.2480 or Psychrobacter_sp._A1_bc48__testmultiplegenomes.RAST.CDS.2338

61. isohexadecanoyl-CDPdiacylglycerol:sn-glycerol-3-phosphate 3-phosphatidyltransferase, EC 2.7.8.5
   Glycerol-3-phosphate + CDP-1,2-diisohexadecanoylglycerol ⇌ CMP + Diisohexadecanoylphosphatidylglycerophosphate  (cytosol_0)
   Genes: Psychrobacter_sp._A1_bc48__testmultiplegenomes.RAST.CDS.497

62. isohexadecanoyl-Phosphatidylglycerophosphate phosphohydrolase, EC 3.1.3.27
   H2O + Diisohexadecanoylphosphatidylglycerophosphate → Phosphate + H+ + Diisohexadecanoylphosphatidylglycerol  (cytosol_0)
   Genes: Psychrobacter_sp._A1_bc48__testmultiplegenomes.RAST.CDS.89

63. Lysophospholipase L2 (2-acylglycerophosphotidate, n-C16:1), EC 3.1.1.5
   H2O + 2-hexadec-9-enoyl-sn-glycerol 3-phosphate ⇌ 2 H+ + Glycerol-3-phosphate + hexadecenoate  (cytosol_0)
   Genes: Psychrobacter_sp._A1_bc48__testmultiplegenomes.RAST.CDS.2480 or Psychrobacter_sp._A1_bc48__testmultiplegenomes.RAST.CDS.2338

64. Phosphatidylglycerol synthase (n-C18:0), EC 2.7.8.5
   Glycerol-3-phosphate + CDP-1,2-dioctadecanoylglycerol ⇌ CMP + Phosphatidylglycerophosphate dioctadecanoyl  (cytosol_0)
   Genes: Psychrobacter_sp._A1_bc48__testmultiplegenomes.RAST.CDS.497

65. phosphatidylglycerol phosphate phosphatase (n-C18:0), EC 3.1.3.27
   H2O + Phosphatidylglycerophosphate dioctadecanoyl → Phosphate + H+ + Phosphatidylglycerol dioctadecanoyl  (cytosol_0)
   Genes: Psychrobacter_sp._A1_bc48__testmultiplegenomes.RAST.CDS.89

66. stearoyl-cardiolipin synthase
   2 Phosphatidylglycerol dioctadecanoyl → Glycerol + Stearoylcardiolipin (B. subtilis)  (cytosol_0)
   Genes: unknown gene

67. glycerol-3-phosphate acyltransferase (C14:0), EC 2.3.1.15
   Glycerol-3-phosphate + Myristoyl-ACP → ACP + 1-tetradecanoyl-sn-glycerol 3-phosphate  (cytosol_0)
   Genes: Psychrobacter_sp._A1_bc48__testmultiplegenomes.RAST.CDS.416

68. 1-tetradecanoyl-sn-glycerol 3-phosphate O-acyltransferase (n-C14:0), EC 2.3.1.51
   H+ + Myristoyl-ACP + 1-tetradecanoyl-sn-glycerol 3-phosphate → ACP + 1,2-ditetradecanoyl-sn-glycerol 3-phosphate  (cytosol_0)
   Genes: Psychrobacter_sp._A1_bc48__testmultiplegenomes.RAST.CDS.722

69. CDP-diacylglycerol synthetase (n-C14:0), EC 2.7.7.41
   CTP + 1,2-ditetradecanoyl-sn-glycerol 3-phosphate → PPi + H+ + CDP-1,2-ditetradecanoylglycerol  (cytosol_0)
   Genes: Psychrobacter_sp._A1_bc48__testmultiplegenomes.RAST.CDS.976 or Psychrobacter_sp._A1_bc48__testmultiplegenomes.RAST.CDS.2460

70. Phosphatidylserine syntase (n-C14:0), EC 2.7.8.8
   L-Serine + CDP-1,2-ditetradecanoylglycerol → CMP + 2 H+ + phosphatidylserine ditetradecanoyl  (cytosol_0)
   Genes: Psychrobacter_sp._A1_bc48__testmultiplegenomes.RAST.CDS.917

71. Phosphatidylserine decarboxylase (n-C14:0), EC 4.1.1.65
   2 H+ + phosphatidylserine ditetradecanoyl → CO2 + phosphatidylethanolamine ditetradecanoyl  (cytosol_0)
   Genes: Psychrobacter_sp._A1_bc48__testmultiplegenomes.RAST.CDS.3005

72. Phosphatidylglycerol synthase (n-C14:0), EC 2.7.8.5
   Glycerol-3-phosphate + CDP-1,2-ditetradecanoylglycerol ⇌ CMP + Phosphatidylglycerophosphate ditetradecanoyl  (cytosol_0)
   Genes: Psychrobacter_sp._A1_bc48__testmultiplegenomes.RAST.CDS.497

73. phosphatidylglycerol phosphate phosphatase (n-C14:0), EC 3.1.3.27
   H2O + Phosphatidylglycerophosphate ditetradecanoyl → Phosphate + H+ + Phosphatidylglycerol ditetradecanoyl  (cytosol_0)
   Genes: Psychrobacter_sp._A1_bc48__testmultiplegenomes.RAST.CDS.89

74. Lysophospholipase L1 (2-acylglycerophosphotidate, n-C14:0) (periplasm), EC 3.1.1.5
   H2O + 1-tetradecanoyl-sn-glycerol 3-phosphate ⇌ H+ + Glycerol-3-phosphate + Myristic acid  (cytosol_0)
   Genes: Psychrobacter_sp._A1_bc48__testmultiplegenomes.RAST.CDS.2480 or Psychrobacter_sp._A1_bc48__testmultiplegenomes.RAST.CDS.2338

75. isotetradecanoyl-glycerol-3-phosphate O-acyltransferase, EC 2.3.1.15
   Glycerol-3-phosphate + fa1coa → CoA + 1-isotetradecanoyl-sn-glycerol 3-phosphate  (cytosol_0)
   Genes: Psychrobacter_sp._A1_bc48__testmultiplegenomes.RAST.CDS.416

76. myristoyl-glycerol-3-phosphate O-acyltransferase, EC 2.3.1.15
   Glycerol-3-phosphate + Myristoyl-CoA → CoA + 1-tetradecanoyl-sn-glycerol 3-phosphate  (cytosol_0)
   Genes: Psychrobacter_sp._A1_bc48__testmultiplegenomes.RAST.CDS.416

77. glycerol-3-phosphate acyltransferase (C18:1), EC 2.3.1.15
   2 H+ + Glycerol-3-phosphate + Octadecenoyl-ACP → ACP + 1-octadec-11-enoyl-sn-glycerol 3-phosphate  (cytosol_0)
   Genes: Psychrobacter_sp._A1_bc48__testmultiplegenomes.RAST.CDS.416

78. 1-octadec-7-enoyl-sn-glycerol 3-phosphate O-acyltransferase (n-C18:1), EC 2.3.1.51
   H+ + Octadecenoyl-ACP + 1-octadec-11-enoyl-sn-glycerol 3-phosphate → ACP + 1,2-dioctadec-11-enoyl-sn-glycerol 3-phosphate  (cytosol_0)
   Genes: Psychrobacter_sp._A1_bc48__testmultiplegenomes.RAST.CDS.722

79. diacylglycerol kinase (n-C18:1), EC 2.7.1.107
   ATP + 1,2-Diacyl-sn-glycerol dioctadec-11-enoyl ⇌ ADP + 1,2-dioctadec-11-enoyl-sn-glycerol 3-phosphate  (cytosol_0)
   Genes: Psychrobacter_sp._A1_bc48__testmultiplegenomes.RAST.CDS.1790 or Psychrobacter_sp._A1_bc48__testmultiplegenomes.RAST.CDS.3014 or Psychrobacter_sp._A1_bc48__testmultiplegenomes.RAST.CDS.1038

80. CDP-diacylglycerol synthetase (n-C18:1), EC 2.7.7.41
   CTP + 1,2-dioctadec-11-enoyl-sn-glycerol 3-phosphate → PPi + H+ + CDP-1,2-dioctadec-11-enoylglycerol  (cytosol_0)
   Genes: Psychrobacter_sp._A1_bc48__testmultiplegenomes.RAST.CDS.976 or Psychrobacter_sp._A1_bc48__testmultiplegenomes.RAST.CDS.2460

81. Phosphatidylserine syntase (n-C18:1), EC 2.7.8.8
   L-Serine + CDP-1,2-dioctadec-11-enoylglycerol → CMP + 2 H+ + phosphatidylserine dioctadec-11-enoyl  (cytosol_0)
   Genes: Psychrobacter_sp._A1_bc48__testmultiplegenomes.RAST.CDS.917

82. Phosphatidylserine decarboxylase (n-C18:1), EC 4.1.1.65
   2 H+ + phosphatidylserine dioctadec-11-enoyl → CO2 + phosphatidylethanolamine dioctadec-11-enoyl  (cytosol_0)
   Genes: Psychrobacter_sp._A1_bc48__testmultiplegenomes.RAST.CDS.3005

83. Phosphatidylglycerol synthase (n-C14:1), EC 2.7.8.5
   Glycerol-3-phosphate + CDP-1,2-ditetradec-7-enoylglycerol ⇌ CMP + Phosphatidylglycerophosphate ditetradec-7-enoyl  (cytosol_0)
   Genes: Psychrobacter_sp._A1_bc48__testmultiplegenomes.RAST.CDS.497

84. phosphatidylglycerol phosphate phosphatase (n-C14:1), EC 3.1.3.27
   H2O + Phosphatidylglycerophosphate ditetradec-7-enoyl → Phosphate + H+ + Phosphatidylglycerol ditetradec-7-enoyl  (cytosol_0)
   Genes: Psychrobacter_sp._A1_bc48__testmultiplegenomes.RAST.CDS.89

85. Lysophospholipase L2 (2-acylglycerophosphotidate, n-C14:0), EC 3.1.1.5
   H2O + 2-tetradecanoyl-sn-glycerol 3-phosphate ⇌ 2 H+ + Glycerol-3-phosphate + Myristic acid  (cytosol_0)
   Genes: Psychrobacter_sp._A1_bc48__testmultiplegenomes.RAST.CDS.2338 or Psychrobacter_sp._A1_bc48__testmultiplegenomes.RAST.CDS.2480

86. Glycerophosphodiester phosphodiesterase (Glycerophosphoserine), EC 3.1.4.46
   H2O + Glycerophosphoserine ⇌ L-Serine + H+ + Glycerol-3-phosphate  (cytosol_0)
   Genes: Psychrobacter_sp._A1_bc48__testmultiplegenomes.RAST.CDS.2367 or Psychrobacter_sp._A1_bc48__testmultiplegenomes.RAST.CDS.1507 or Psychrobacter_sp._A1_bc48__testmultiplegenomes.RAST.CDS.1058

87. isohexadecanoyl-CDPdiacylglycerol-serine O-phosphatidyltransferase, EC 2.7.8.8
   L-Serine + CDP-1,2-diisohexadecanoylglycerol → CMP + 2 H+ + Diisohexadecanoylphosphatidylserine  (cytosol_0)
   Genes: Psychrobacter_sp._A1_bc48__testmultiplegenomes.RAST.CDS.917

88. isohexadecanoyl-phosphatidylserine decarboxylase, EC 4.1.1.65
   2 H+ + Diisohexadecanoylphosphatidylserine → CO2 + Diisohexadecanoylphosphatidylethanolamine  (cytosol_0)
   Genes: Psychrobacter_sp._A1_bc48__testmultiplegenomes.RAST.CDS.3005

89. isotetradecanoyl-CDPdiacylglycerol-serine O-phosphatidyltransferase, EC 2.7.8.8
   L-Serine + CDP-1,2-diisotetradecanoylglycerol → CMP + 2 H+ + Diisotetradecanoylphosphatidylserine  (cytosol_0)
   Genes: Psychrobacter_sp._A1_bc48__testmultiplegenomes.RAST.CDS.917

90. isotetradecanoyl-phosphatidylserine decarboxylase, EC 4.1.1.65
   2 H+ + Diisotetradecanoylphosphatidylserine → CO2 + Diisotetradecanoylphosphatidylethanolamine  (cytosol_0)
   Genes: Psychrobacter_sp._A1_bc48__testmultiplegenomes.RAST.CDS.3005

91. Phosphatidylserine syntase (n-C16:1), EC 2.7.8.8
   L-Serine + CDP-1,2-dihexadec-9-enoylglycerol → CMP + 2 H+ + phosphatidylserine dihexadec-9-enoyl  (cytosol_0)
   Genes: Psychrobacter_sp._A1_bc48__testmultiplegenomes.RAST.CDS.917

92. Phosphatidylserine decarboxylase (n-C16:1), EC 4.1.1.65
   2 H+ + phosphatidylserine dihexadec-9-enoyl → CO2 + phosphatidylethanolamine dihexadec-9enoyl  (cytosol_0)
   Genes: Psychrobacter_sp._A1_bc48__testmultiplegenomes.RAST.CDS.3005

93. anteisopentadecanoyl-CDPdiacylglycerol-serine O-phosphatidyltransferase, EC 2.7.8.8
   L-Serine + CDP-1,2-dianteisopentadecanoylglycerol → CMP + 2 H+ + Dianteisopentadecanoylphosphatidylserine  (cytosol_0)
   Genes: Psychrobacter_sp._A1_bc48__testmultiplegenomes.RAST.CDS.917

94. anteisopentadecanoyl-phosphatidylserine decarboxylase, EC 4.1.1.65
   2 H+ + Dianteisopentadecanoylphosphatidylserine → CO2 + Dianteisopentadecanoylphosphatidylethanolamine  (cytosol_0)
   Genes: Psychrobacter_sp._A1_bc48__testmultiplegenomes.RAST.CDS.3005

95. anteisoheptadecanoyl-CDPdiacylglycerol-serine O-phosphatidyltransferase, EC 2.7.8.8
   L-Serine + CDP-1,2-dianteisoheptadecanoylglycerol → CMP + 2 H+ + Dianteisoheptadecanoylphosphatidylserine  (cytosol_0)
   Genes: Psychrobacter_sp._A1_bc48__testmultiplegenomes.RAST.CDS.917

96. anteisoheptadecanoyl-phosphatidylserine decarboxylase, EC 4.1.1.65
   2 H+ + Dianteisoheptadecanoylphosphatidylserine → CO2 + Dianteisoheptadecanoylphosphatidylethanolamine  (cytosol_0)
   Genes: Psychrobacter_sp._A1_bc48__testmultiplegenomes.RAST.CDS.3005

97. Phosphatidylserine syntase (n-C18:0), EC 2.7.8.8
   L-Serine + CDP-1,2-dioctadecanoylglycerol → CMP + 2 H+ + phosphatidylserine dioctadecanoyl  (cytosol_0)
   Genes: Psychrobacter_sp._A1_bc48__testmultiplegenomes.RAST.CDS.917

98. Phosphatidylserine decarboxylase (n-C18:0), EC 4.1.1.65
   2 H+ + phosphatidylserine dioctadecanoyl → CO2 + phosphatidylethanolamine dioctadecanoyl  (cytosol_0)
   Genes: Psychrobacter_sp._A1_bc48__testmultiplegenomes.RAST.CDS.3005

99. Phosphatidylserine syntase (n-C12:0), EC 2.7.8.8
   L-Serine + CDP-1,2-didodecanoylglycerol → CMP + 2 H+ + phosphatidylserine didodecanoyl  (cytosol_0)
   Genes: Psychrobacter_sp._A1_bc48__testmultiplegenomes.RAST.CDS.917

100. Phosphatidylserine decarboxylase (n-C12:0), EC 4.1.1.65
   2 H+ + phosphatidylserine didodecanoyl → CO2 + phosphatidylethanolamine didodecanoyl  (cytosol_0)
   Genes: Psychrobacter_sp._A1_bc48__testmultiplegenomes.RAST.CDS.3005

101. isopentadecanoyl-CDPdiacylglycerol-serine O-phosphatidyltransferase, EC 2.7.8.8
   L-Serine + CDP-1,2-diisopentadecanoylglycerol → CMP + 2 H+ + Diisopentadecanoylphosphatidylserine  (cytosol_0)
   Genes: Psychrobacter_sp._A1_bc48__testmultiplegenomes.RAST.CDS.917

102. isopentadecanoyl-phosphatidylserine decarboxylase, EC 4.1.1.65
   2 H+ + Diisopentadecanoylphosphatidylserine → CO2 + Diisopentadecanoylphosphatidylethanolamine  (cytosol_0)
   Genes: Psychrobacter_sp._A1_bc48__testmultiplegenomes.RAST.CDS.3005

103. isoheptadecanoyl-CDPdiacylglycerol-serine O-phosphatidyltransferase, EC 2.7.8.8
   L-Serine + CDP-1,2-diisoheptadecanoylglycerol → CMP + 2 H+ + Diisoheptadecanoylphosphatidylserine  (cytosol_0)
   Genes: Psychrobacter_sp._A1_bc48__testmultiplegenomes.RAST.CDS.917

104. isoheptadecanoyl-phosphatidylserine decarboxylase, EC 4.1.1.65
   2 H+ + Diisoheptadecanoylphosphatidylserine → CO2 + Diisoheptadecanoylphosphatidylethanolamine  (cytosol_0)
   Genes: Psychrobacter_sp._A1_bc48__testmultiplegenomes.RAST.CDS.3005

105. Phosphatidylserine syntase (n-C14:1), EC 2.7.8.8
   L-Serine + CDP-1,2-ditetradec-7-enoylglycerol → CMP + 2 H+ + phosphatidylserine ditetradec-7-enoyl  (cytosol_0)
   Genes: Psychrobacter_sp._A1_bc48__testmultiplegenomes.RAST.CDS.917

106. Phosphatidylserine decarboxylase (n-C14:1), EC 4.1.1.65
   2 H+ + phosphatidylserine ditetradec-7-enoyl → CO2 + phosphatidylethanolamine ditetradec-7-enoyl  (cytosol_0)
   Genes: Psychrobacter_sp._A1_bc48__testmultiplegenomes.RAST.CDS.3005

107. Phosphatidylserine syntase (n-C16:0), EC 2.7.8.8
   L-Serine + CDP-1,2-dihexadecanoylglycerol → CMP + 2 H+ + phosphatidylserine dihexadecanoyl  (cytosol_0)
   Genes: Psychrobacter_sp._A1_bc48__testmultiplegenomes.RAST.CDS.917

108. Phosphatidylserine decarboxylase (n-C16:0), EC 4.1.1.65
   2 H+ + phosphatidylserine dihexadecanoyl → CO2 + phosphatidylethanolamine dihexadecanoyl  (cytosol_0)
   Genes: Psychrobacter_sp._A1_bc48__testmultiplegenomes.RAST.CDS.3005

109. anteisoheptadecanoyl-glycerol-3-phosphate O-acyltransferase, EC 2.3.1.15
   Glycerol-3-phosphate + fa12coa → CoA + 1-anteisoheptadecanoyl-sn-glycerol 3-phosphate  (cytosol_0)
   Genes: Psychrobacter_sp._A1_bc48__testmultiplegenomes.RAST.CDS.416

110. glycerol 3 phosphate acyl coa acyltransferase 16 0, EC 2.3.1.15
   H+ + Glycerol-3-phosphate + Palmitoyl-CoA → CoA + 1-hexadecanoyl-sn-glycerol 3-phosphate  (cytosol_0)
   Genes: Psychrobacter_sp._A1_bc48__testmultiplegenomes.RAST.CDS.416

111. anteisoheptadecanoyl-CDPdiacylglycerol:sn-glycerol-3-phosphate 3-phosphatidyltransferase, EC 2.7.8.5
   Glycerol-3-phosphate + CDP-1,2-dianteisoheptadecanoylglycerol ⇌ CMP + Dianteisoheptadecanoylphosphatidylglycerophosphate  (cytosol_0)
   Genes: Psychrobacter_sp._A1_bc48__testmultiplegenomes.RAST.CDS.497

112. anteisoheptadecanoyl-Phosphatidylglycerophosphate phosphohydrolase, EC 3.1.3.27
   H2O + Dianteisoheptadecanoylphosphatidylglycerophosphate → Phosphate + H+ + Dianteisoheptadecanoylphosphatidylglycerol  (cytosol_0)
   Genes: Psychrobacter_sp._A1_bc48__testmultiplegenomes.RAST.CDS.89